C_symbiosum (DriesClose/Validation-PaRMMoSaHN): tetrahydrofolate biosynthesis II
Organism: an organism or community that the file does not name
4 reactions and 2 genes.

1. 10-Formyltetrahydrofolate:L-glutamate ligase (ADP-forming) (rxn01210_c0), EC 6.3.2.12
   ATP + L-Glutamate + 10-Formyltetrahydrofolate → Phosphate + H+ + ADP + 10-Formyl-THF-L-glutamate  (cytosol)
   Genes: NOEMGP_04745 or NOEMGP_20200

2. 2-amino-4-hydroxy-6-hydroxymethyl-7,8-dihydropteridine:4-aminobenzoate 2-amino-4-hydroxydihydropteridine-6-methenyltransferase (rxn02200_c0), EC 2.5.1.15
   ABEE + 6-hydroxymethyl dihydropterin → H2O + Dihydropteroate  (cytosol)

3. 7,8-dihydropteroate:L-glutamate ligase (ADP-forming) (rxn01603_c0), EC 6.3.2.12
   ATP + L-Glutamate + Dihydropteroate → Phosphate + H+ + ADP + Dihydrofolate  (cytosol)
   Genes: NOEMGP_04745 or NOEMGP_20200

4. 2-amino-4-hydroxy-6-hydroxymethyl-7,8-dihydropteridine-diphosphate:4-aminobenzoate 2-amino-4-hydroxydihydropteridine-6-methenyltransferase (rxn02201_c0), EC 2.5.1.15
   ABEE + 2-Amino-4-hydroxy-6-hydroxymethyl-7-8-dihydropteridinediphosphate → PPi + H+ + Dihydropteroate  (cytosol)

Genes: NOEMGP_04745, NOEMGP_20200